Organism: Escherichia coli (strain K12)
Category: Metabolite Pathway / Metabolic
Propagated by homology from SMP0631165

Description:
Phospholipids are membrane components in E. coli. The major phospholipids of E. coli are phosphatidylethanolamine, phosphatidylglycerol, and cardiolipin. All phospholipids contain sn-glycerol-3-phosphate esterified with fatty acids at the sn-1 and sn-2 positions. The reaction starts from a glycerone phosphate (dihydroxyacetone phosphate) produced in glycolysis. The glycerone phosphate is transformed into an sn-glycerol 3-phosphate (glycerol 3 phosphate) by NADPH-driven glycerol-3-phosphate dehydrogenase. sn-Glycerol 3-phosphate is transformed to a 1-acyl-sn-glycerol 3-phosphate (lysophosphatidic acid). This can be achieved by an sn-glycerol-3-phosphate acyltransferase that interacts either with a long-chain acyl-CoA or with an acyl-[acp]. The 1-acyl-sn-glycerol 3-phosphate is transformed into a 1,2-diacyl-sn-glycerol 3-phosphate (phosphatidic acid) through a 1-acylglycerol-3-phosphate O-acyltransferase. This compound is then converted into a CPD-diacylglycerol through a CTP phosphatidate cytididyltransferase. CPD-diacylglycerol can be transformed either into an L-1-phosphatidylserine or an L-1-phosphatidylglycerol-phosphate through a phosphatidylserine synthase or a phosphatidylglycerophosphate synthase, respectively. The L-1-phosphatidylserine transforms into L-1-phosphatidylethanolamine through a phosphatidylserine decarboxylase. On the other hand, L-1-phosphatidylglycerol-phosphate gets transformed into an L-1-phosphatidyl-glycerol through a phosphatidylglycerophosphatase. These 2 products combine to produce a cardiolipin and an ethanolamine. The L-1 phosphatidyl-glycerol can also interact with cardiolipin synthase resulting in a glycerol and a cardiolipin.

References:
PMID 8905232, PMID 9278503, PMID 16738553, PMID 3003065, PMID 8195097, PMID 9097040, PMID 2846510

Pathway: Cardiolipin Biosynthesis CL(16:0/19:0cycw8/16:0/19:0cycw8) (SMP0668822)